Phenylalanine metabolism in Escherichia coli P0299438 8
Subsystem of AGORA2 Escherichia coli P0299438 8, a genome-scale metabolic model of Escherichia coli P0299438 8, version 2.01. It holds 26 reactions and 29 genes.

1. 3-hydroxycinnamate hydroxylase, EC 1.14.13.-
   3-hydroxycinnamic acid + H+ + NADH + O2 => 2,3-dihydroxicinnamic acid + H2O + NAD+  (cytosol)
   Genes: ECP02994388_RS03060

2. 3-(3-hydroxy-phenyl)propionate hydroxylase, EC 1.14.13.-
   3-(3-hydroxy-phenyl)propionate + H+ + NADH + O2 => 3-(2,3-Dihydroxyphenyl)propanoate + H2O + NAD+  (cytosol)
   Genes: ECP02994388_RS03060

3. Cinnamate dioxygenase, EC 1.14.12.19, 1.14.12.-
   trans-Cinnamate + H+ + NADH + O2 => cis-3-(3-carboxyethenyl)-3,5-cyclohexadiene-1,2-diol + NAD+  (cytosol)
   Genes: ECP02994388_RS15380 or ECP02994388_RS15385

4. 2,3-dihydroxycinnamate dehydrogenase, EC 1.3.1.87
   cis-3-(3-carboxyethenyl)-3,5-cyclohexadiene-1,2-diol + NAD+ => 2,3-dihydroxicinnamic acid + H+ + NADH  (cytosol)
   Genes: ECP02994388_RS15395

5. 3-deoxy-D-arabino-heptulosonate 7-phosphate synthetase, EC 4.1.2.15
   D-Erythrose 4-phosphate + H2O + Phosphoenolpyruvate => 2-Dehydro-3-deoxy-D-arabino-heptonate 7-phosphate + phosphate  (cytosol)
   Genes: (ECP02994388_RS05045 or ECP02994388_RS15710 or ECP02994388_RS10300) and unknown genes

6. 3-dehydroquinate synthase, EC 4.2.3.4
   2-Dehydro-3-deoxy-D-arabino-heptonate 7-phosphate => 3-Dehydroquinate + phosphate  (cytosol)
   Genes: ECP02994388_RS20225

7. 3-dehydroquinate dehydratase, irreversible, EC 4.2.1.10
   3-Dehydroquinate => 3-Dehydroshikimate + H2O  (cytosol)
   Genes: ECP02994388_RS10235

8. shikimate dehydrogenase, EC 1.1.1.25
   3-Dehydroshikimate + H+ + NADPH <=> NADP+ + Shikimate  (cytosol)
   Genes: ECP02994388_RS19745 or ECP02994388_RS10230

9. shikimate kinase, EC 2.7.1.71
   ATP + Shikimate => ADP + H+ + Shikimate 5-phosphate  (cytosol)
   Genes: 1116043.3.3947_1.peg or 1116043.3.613_3.peg

10. 3-phosphoshikimate 1-carboxyvinyltransferase, EC 2.5.1.19
   Phosphoenolpyruvate + Shikimate 5-phosphate <=> 5-O-(1-Carboxyvinyl)-3-phosphoshikimate + phosphate  (cytosol)
   Genes: 1116043.3.1197_6.peg

11. chorismate synthase, EC 4.2.3.5
   5-O-(1-Carboxyvinyl)-3-phosphoshikimate => chorismate + phosphate  (cytosol)
   Genes: 1116043.3.2786_9.peg

12. chorismate mutase, EC 5.4.99.5
   chorismate => Prephenate  (cytosol)
   Genes: 1116043.3.3033_10_13.peg or 1116043.3.3034_10_23.peg or 1116043.3.689_10.peg

13. L-arogenate:2-oxoglutarate aminotransferase, EC 2.6.1.57
   L-Arogenate + Oxaloacetate <=> L-aspartate + Prephenate  (cytosol)
   Genes: 1116043.3.1217_21.peg or 1116043.3.2435_20.peg or 1116043.3.4757_16.peg or 1116043.3.5024_21.peg

14. prephenate dehydratase, EC 4.2.1.51
   H+ + Prephenate => CO2 + H2O + keto-phenylpyruvate  (cytosol)
   Genes: 1116043.3.3033_10_13.peg

15. Phenylalanine Transaminase, EC 2.6.1.1, 2.6.1.42, 2.6.1.5, 2.6.1.57, 2.6.1.58, 2.6.1.9
   2-Oxoglutarate + L-phenylalanine <=> L-glutamate + keto-phenylpyruvate  (cytosol)
   Genes: 1116043.3.1217_21.peg or 1116043.3.2435_20.peg or 1116043.3.4757_16.peg or 1116043.3.5024_21.peg

16. 2-hydroxy-6-ketonona-2,4-dienedioic acid hydrolase, EC 3.7.1.-
   H2O + 2-Hydroxy-6-oxonona-2,4-diene-1,9-dioate => H+ + 2-Oxopent-4-enoate + Succinate  (cytosol)
   Genes: ECP02994388_RS03070

17. 2-oxopent-4-enoate hydratase, EC 4.2.1.80
   H2O + 2-Oxopent-4-enoate => 4-Hydroxy-2-oxopentanoate  (cytosol)
   Genes: ECP02994388_RS03075

18. 4-hydroxy-2-oxopentanoate aldolase, EC 4.1.3.39
   4-Hydroxy-2-oxopentanoate => Acetaldehyde + Pyruvate  (cytosol)
   Genes: ECP02994388_RS03085

19. 2-hydroxy-6-ketononotrienedioate hydrolase, EC 3.7.1.14
   H2O + 2-hydroxy-6-ketononatrienedioate => Fumarate + H+ + 2-Oxopent-4-enoate  (cytosol)
   Genes: ECP02994388_RS03070

20. Melilotate 3-monooxygenase, EC 1.14.13.4
   H+ + Melilotate + NADH + O2 => 3-(2,3-Dihydroxyphenyl)propanoate + H2O + NAD+  (cytosol)
   Genes: ECP02994388_RS03060

21. Phenylpropanoate Dioxygenase, EC 1.14.12.19
   H+ + NADH + O2 + Phenylpropanoate => cis-3-(3-carboxyethyl)-3,5-cyclohexadiene-1,2-diol + NAD+  (cytosol)
   Genes: ECP02994388_RS15380 or ECP02994388_RS15385 or (ECP02994388_RS15400 and ECP02994388_RS15390)

22. 2,3-dihydroxyphenylpropionate dehydrogenase, EC 1.3.1.87
   cis-3-(3-carboxyethyl)-3,5-cyclohexadiene-1,2-diol + NAD+ => 3-(2,3-Dihydroxyphenyl)propanoate + H+ + NADH  (cytosol)
   Genes: ECP02994388_RS15395

23. Phenylacetaldehyde:NAD+ Oxidoreductase Phenylalanine Metabolism Styrene Degradation, EC 1.2.1.5
   H2O + NAD+ + phenylacetaldehyde => 2 H+ + NADH + phenylacetate  (cytosol)
   Genes: ECP02994388_RS08890

24. Phenylacetate Coenzyme A Ligase, EC 6.2.1.30
   ATP + CoA + phenylacetate => AMP + phenylacetyl-CoA(4-) + Diphosphate  (cytosol)
   Genes: ECP02994388_RS08955

25. predicted multicomponent oxygenase/reductase subunit for phenylacetic acid degradation, EC 1.14.13.149
   H2O + O2 + phenylacetyl-CoA(4-) => cis-dihydrodiol derivative of phenylacetyl-CoA  (cytosol)

26. Beta-ketoadipyl-CoA thiolase, EC 2.3.1.16
   CoA + cis-dihydrodiol derivative of phenylacetyl-CoA + H2O => Acetyl-CoA + 3-hydroxyadipyl-CoA  (cytosol)